# Biosynthesis of cofactors - Chroicocephalus ridibundus (black-headed gull)
KEGG pathway crid01240
Organism: Chroicocephalus ridibundus (black-headed gull) (Eukaryotes > Animals > Birds > other Neoaves)
The steps and any description are KEGG's general ones. This genome's genes are matched to them by orthology.
Only part of this genome's gene assignments is listed here.
Class: Pathway map

## Heme biosynthesis, animals and fungi, glycine => heme (module M00868, complete in this genome)
(1) Glycine => 5-Aminolevulinate. Succinyl-CoA + Glycine <=> 5-Aminolevulinate + CoA + CO2 (R00830, EC 2.3.1.37). Catalysed by 5-aminolevulinate synthase: ALAS1 (134521576).
(2) 5-Aminolevulinate => Porphobilinogen. 2 5-Aminolevulinate <=> Porphobilinogen + 2 H2O (R00036, EC 4.2.1.24). Catalysed by porphobilinogen synthase: ALAD (134523600).
(3) Porphobilinogen => Hydroxymethylbilane. 4 Porphobilinogen + H2O <=> Hydroxymethylbilane + 4 Ammonia (R00084, EC 2.5.1.61). Catalysed by hydroxymethylbilane synthase: HMBS (134524870).
(4) Hydroxymethylbilane => Uroporphyrinogen III. Hydroxymethylbilane <=> Uroporphyrinogen III + H2O (R03165, EC 4.2.1.75). Catalysed by uroporphyrinogen-III synthase: UROS (134516986).
(5) Uroporphyrinogen III => Coproporphyrinogen III. Uroporphyrinogen III <=> Coproporphyrinogen III + 4 CO2 (R03197, EC 4.1.1.37). Catalysed by uroporphyrinogen decarboxylase: UROD (134519221).
(6) Coproporphyrinogen III => Protoporphyrinogen IX. Coproporphyrinogen III + Oxygen <=> Protoporphyrinogen IX + 2 CO2 + 2 H2O (R03220, EC 1.3.3.3). Catalysed by coproporphyrinogen III oxidase: CPOX (134522692).
(7) Protoporphyrinogen IX => Protoporphyrin. Protoporphyrinogen IX + 3 Oxygen <=> Protoporphyrin + 3 Hydrogen peroxide (R03222, EC 1.3.3.4). Catalysed by protoporphyrinogen/coproporphyrinogen III oxidase: PPOX (134525880).
(8) Protoporphyrin => Heme. Protoporphyrin + Fe2+ <=> Heme + 2 H+ (R00310, EC 4.98.1.1). Catalysed by protoporphyrin/coproporphyrin ferrochelatase: FECH (134508222).

## NAD biosynthesis, tryptophan => quinolinate => NAD (module M00912, complete in this genome)
(1) L-Tryptophan => L-Formylkynurenine. L-Tryptophan + Oxygen <=> L-Formylkynurenine (R00678, EC 1.13.11.11, 1.13.11.52). Catalysed by tryptophan 2,3-dioxygenase: TDO2 (134516182); indoleamine 2,3-dioxygenase: 134526562.
(2) L-Formylkynurenine => L-Kynurenine. L-Formylkynurenine + H2O <=> Formate + L-Kynurenine (R01959, EC 3.5.1.9). Catalysed by arylformamidase: AFMID (134523188).
(3) L-Kynurenine => 3-Hydroxy-L-kynurenine. L-Kynurenine + Oxygen + NADPH + H+ <=> 3-Hydroxy-L-kynurenine + NADP+ + H2O (R01960, EC 1.14.13.9). Catalysed by kynurenine 3-monooxygenase: KMO (134518924).
(4) 3-Hydroxy-L-kynurenine => 3-Hydroxyanthranilate. 3-Hydroxy-L-kynurenine + H2O <=> 3-Hydroxyanthranilate + L-Alanine (R02668, EC 3.7.1.3). Catalysed by kynureninase: KYNU (134518822).
(5) 3-Hydroxyanthranilate => 2-Amino-3-carboxymuconate semialdehyde. 3-Hydroxyanthranilate + Oxygen <=> 2-Amino-3-carboxymuconate semialdehyde (R02665, EC 1.13.11.6). Catalysed by 3-hydroxyanthranilate 3,4-dioxygenase: HAAO (134512813).
(6) 2-Amino-3-carboxymuconate semialdehyde => Quinolinate. Quinolinate + H2O <=> 2-Amino-3-carboxymuconate semialdehyde (R04293). Non-enzymatic.
(7) Quinolinate => Nicotinate D-ribonucleotide. Nicotinate D-ribonucleotide + Diphosphate + CO2 <=> Quinolinate + 5-Phospho-alpha-D-ribose 1-diphosphate (R03348, EC 2.4.2.19). Catalysed by nicotinate-nucleotide pyrophosphorylase (carboxylating): 134509387.
(8) Nicotinate D-ribonucleotide => Deamino-NAD+. ATP + Nicotinate D-ribonucleotide <=> Diphosphate + Deamino-NAD+ (R03005, EC 2.7.7.1, 2.7.7.18). Catalysed by nicotinamide mononucleotide adenylyltransferase: NMNAT3 (134517331), NMNAT2 (134520163), NMNAT1 (134524285).
(9) Deamino-NAD+ => NAD+. ATP + Deamino-NAD+ + L-Glutamine + H2O <=> AMP + Diphosphate + NAD+ + L-Glutamate (R00257, EC 6.3.5.1). Catalysed by NAD+ synthase (glutamine-hydrolysing): NADSYN1 (134514916).

## Ubiquinone biosynthesis, eukaryotes, 4-hydroxybenzoate + polyprenyl-PP => ubiquinone (module M00128, complete in this genome)
(1) 4-Hydroxybenzoate + all-trans-Polyprenyl diphosphate => 4-Hydroxy-3-polyprenylbenzoate. all-trans-Polyprenyl diphosphate + 4-Hydroxybenzoate <=> 4-Hydroxy-3-polyprenylbenzoate + Diphosphate (R05000, EC 2.5.1.39). Catalysed by 4-hydroxybenzoate polyprenyltransferase: COQ2 (134516056).
(2) 4-Hydroxy-3-polyprenylbenzoate => 3,4-Dihydroxy-5-polyprenylbenzoate. 4-Hydroxy-3-polyprenylbenzoate + 2 Reduced [2Fe-2S] ferredoxin + Oxygen + 2 H+ <=> 3,4-Dihydroxy-5-polyprenylbenzoate + 2 Oxidized [2Fe-2S] ferredoxin + H2O (R08770, EC 1.14.15.45). Catalysed by 4-hydroxy-3-polyprenylbenzoate 5-hydroxylase / 2-methoxy-6-polyprenylphenol 4-hydroxylase: COQ6 (134515576).
(3) 3,4-Dihydroxy-5-polyprenylbenzoate => 3-Methoxy-4-hydroxy-5-polyprenylbenzoate. 3,4-Dihydroxy-5-polyprenylbenzoate + S-Adenosyl-L-methionine <=> 3-Methoxy-4-hydroxy-5-polyprenylbenzoate + S-Adenosyl-L-homocysteine (R08771, EC 2.1.1.114). Catalysed by polyprenyldihydroxybenzoate methyltransferase / 3-demethylubiquinol 3-O-methyltransferase: COQ3 (134513357).
(4) 3-Methoxy-4-hydroxy-5-polyprenylbenzoate => 2-Polyprenyl-6-methoxyphenol. 3-Methoxy-4-hydroxy-5-polyprenylbenzoate <=> 2-Polyprenyl-6-methoxyphenol + CO2 (R08772, EC 4.1.1.130). Catalysed by 4-hydroxy-3-methoxy-5-polyprenylbenzoate decarboxylase: COQ4 (134523612).
(5) 2-Polyprenyl-6-methoxyphenol => 2-Methoxy-6-all-trans-polyprenyl-1,4-benzoquinol. 2-Polyprenyl-6-methoxyphenol + 2 Reduced [2Fe-2S] ferredoxin + Oxygen + 2 H+ <=> 2-Methoxy-6-all-trans-polyprenyl-1,4-benzoquinol + 2 Oxidized [2Fe-2S] ferredoxin + H2O (R13426, EC 1.14.15.46). Catalysed by 4-hydroxy-3-polyprenylbenzoate 5-hydroxylase / 2-methoxy-6-polyprenylphenol 4-hydroxylase: COQ6.
(6) 2-Methoxy-6-all-trans-polyprenyl-1,4-benzoquinol => 5-Methoxy-2-methyl-3-(all-trans-polyprenyl)benzene-1,4-diol. S-Adenosyl-L-methionine + 2-Methoxy-6-all-trans-polyprenyl-1,4-benzoquinol <=> S-Adenosyl-L-homocysteine + 5-Methoxy-2-methyl-3-(all-trans-polyprenyl)benzene-1,4-diol (R09737, EC 2.1.1.201). Catalysed by 2-methoxy-6-polyprenyl-1,4-benzoquinol methylase: COQ5 (134522680).
(7) 5-Methoxy-2-methyl-3-(all-trans-polyprenyl)benzene-1,4-diol => 2-Polyprenyl-3-methyl-6-methoxy-1,4-benzoquinone. Reaction R13456.
(8) 2-Polyprenyl-3-methyl-6-methoxy-1,4-benzoquinone => 2-Polyprenyl-3-methyl-5-hydroxy-6-methoxy-1,4-benzoquinone. 2-Polyprenyl-3-methyl-6-methoxy-1,4-benzoquinone + NADH + Oxygen <=> 2-Polyprenyl-3-methyl-5-hydroxy-6-methoxy-1,4-benzoquinone + NAD+ + H2O (R13408, EC 1.14.13.253). Catalysed by 3-demethoxyubiquinone 3-hydroxylase (NADH): COQ7 (134520085).
(9) 2-Polyprenyl-3-methyl-5-hydroxy-6-methoxy-1,4-benzoquinone => Ubiquinone. 2-Polyprenyl-3-methyl-5-hydroxy-6-methoxy-1,4-benzoquinone + S-Adenosyl-L-methionine <=> Ubiquinone + S-Adenosyl-L-homocysteine (R08781, EC 2.1.1.64). Catalysed by polyprenyldihydroxybenzoate methyltransferase / 3-demethylubiquinol 3-O-methyltransferase: COQ3.

## Ascorbate biosynthesis, animals, glucose-1P => ascorbate (module M00129, complete in this genome)
(1) D-Glucose 1-phosphate => UDP-glucose. UTP + D-Glucose 1-phosphate <=> Diphosphate + UDP-glucose (R00289, EC 2.7.7.9). Catalysed by UTP--glucose-1-phosphate uridylyltransferase: UGP2 (134512717).
(2) UDP-glucose => UDP-glucuronate. UDP-glucose + H2O + 2 NAD+ <=> UDP-glucuronate + 2 NADH + 2 H+ (R00286, EC 1.1.1.22). Catalysed by UDPglucose 6-dehydrogenase: UGDH (134516156).
(3) UDP-glucuronate => beta-D-Glucuronoside. UDP-glucuronate + ROH <=> UDP + beta-D-Glucuronoside (R01383, EC 2.4.1.17). Catalysed by glucuronosyltransferase: 134518349.
(4) beta-D-Glucuronoside => D-Glucuronate. H2O + beta-D-Glucuronoside <=> D-Glucuronate + Alcohol (R01478, EC 3.2.1.31). Catalysed by beta-glucuronidase: GUSB (134518190).
(5) D-Glucuronate => L-Gulonate. L-Gulonate + NADP+ <=> D-Glucuronate + NADPH + H+ (R01481, EC 1.1.1.2). Catalysed by alcohol dehydrogenase (NADP+): AKR1A1 (134519572).
(6) L-Gulonate => L-Gulono-1,4-lactone. Reaction R02933.
(7) L-Gulono-1,4-lactone => Ascorbate. L-Gulono-1,4-lactone + Oxygen <=> L-xylo-Hexulonolactone + Hydrogen peroxide (R03184, EC 1.1.3.8). Catalysed by L-gulonolactone oxidase: 134513692. Then: Ascorbate <=> L-xylo-Hexulonolactone (R00647). Non-enzymatic. Alternatively: L-Gulono-1,4-lactone + Oxygen <=> Ascorbate + Hydrogen peroxide (R10053, EC 1.1.3.8). Catalysed by L-gulonolactone oxidase: 134513692.

## Adenine ribonucleotide biosynthesis, IMP => ADP,ATP (module M00049, complete in this genome)
(1) IMP => N6-(1,2-Dicarboxyethyl)-AMP. GTP + IMP + L-Aspartate <=> GDP + Orthophosphate + N6-(1,2-Dicarboxyethyl)-AMP (R01135, EC 6.3.4.4). Catalysed by adenylosuccinate synthase: ADSS2 (134512978), ADSS1 (134514925).
(2) N6-(1,2-Dicarboxyethyl)-AMP => AMP. N6-(1,2-Dicarboxyethyl)-AMP <=> Fumarate + AMP (R01083, EC 4.3.2.2). Catalysed by adenylosuccinate lyase: ADSL (134509863).
(3) AMP => ADP. ATP + AMP <=> 2 ADP (R00127, EC 2.7.4.3). Catalysed by adenylate kinase: AK7 (134514687), AK5 (134519171), AK4 (134519806), AK8 (134523864), AK1 (134523891), AK2 (134525297); adenylate kinase: AK6 (134508890). Alternatively: Nucleoside triphosphate + AMP <=> NDP + ADP (R00333, EC 2.7.4.10). Catalysed by nucleoside-triphosphate--adenylate kinase: AK3 (134508224).
(4) ADP => ATP. ATP + NDP <=> ADP + Nucleoside triphosphate (R00331, EC 2.7.4.6). Catalysed by nucleoside-diphosphate kinase: NME6 (134510475).

## Pyrimidine ribonucleotide biosynthesis, UMP => UDP/UTP,CDP/CTP (module M00052, complete in this genome)
(1) UMP <=> UDP. ATP + UMP <=> ADP + UDP (R00158, EC 2.7.4.14). Catalysed by UMP-CMP kinase: CMPK1 (134519853).
(2) UDP <=> UTP. ATP + UDP <=> ADP + UTP (R00156, EC 2.7.4.6). Catalysed by nucleoside-diphosphate kinase: NME6.
(3) UTP => CTP. ATP + UTP + Ammonia <=> ADP + Orthophosphate + CTP (R00571, EC 6.3.4.2). Catalysed by CTP synthase: CTPS2 (134518929), CTPS1 (134525234). Alternatively: ATP + UTP + L-Glutamine + H2O <=> ADP + Orthophosphate + CTP + L-Glutamate (R00573, EC 6.3.4.2). Catalysed by CTP synthase: CTPS2, CTPS1.
(4) CTP <=> CDP. ATP + CDP <=> ADP + CTP (R00570, EC 2.7.4.6). Catalysed by nucleoside-diphosphate kinase: NME6.

## C1-unit interconversion, eukaryotes (module M00141, complete in this genome)
(1) Tetrahydrofolate => 5,10-Methylenetetrahydrofolate. 5,10-Methylenetetrahydrofolate + Glycine + H2O <=> Tetrahydrofolate + L-Serine (R00945, EC 2.1.2.1). Catalysed by glycine hydroxymethyltransferase: SHMT1 (134520229), SHMT2 (134526942).
(2) 5,10-Methylenetetrahydrofolate <=> 5,10-Methenyltetrahydrofolate. 5,10-Methylenetetrahydrofolate + NADP+ <=> 5,10-Methenyltetrahydrofolate + NADPH (R01220, EC 1.5.1.5). Catalysed by methylenetetrahydrofolate dehydrogenase (NADP+) / methenyltetrahydrofolate cyclohydrolase / formyltetrahydrofolate synthetase: MTHFD1 (134515018). Alternatively: 5,10-Methylenetetrahydrofolate + NAD+ <=> 5,10-Methenyltetrahydrofolate + NADH (R01218, EC 1.5.1.15). Catalysed by methylenetetrahydrofolate dehydrogenase(NAD+) / 5,10-methenyltetrahydrofolate cyclohydrolase: 134516735, MTHFD2 (134526524).
(3) 5,10-Methenyltetrahydrofolate <=> 10-Formyltetrahydrofolate. 5,10-Methenyltetrahydrofolate + H2O <=> 10-Formyltetrahydrofolate + H+ (R01655, EC 3.5.4.9). Catalysed by methylenetetrahydrofolate dehydrogenase (NADP+) / methenyltetrahydrofolate cyclohydrolase / formyltetrahydrofolate synthetase: MTHFD1; methylenetetrahydrofolate dehydrogenase(NAD+) / 5,10-methenyltetrahydrofolate cyclohydrolase: 134516735, MTHFD2.
(4) 10-Formyltetrahydrofolate => Tetrahydrofolate. Tetrahydrofolate + Formate + ATP <=> ADP + Orthophosphate + 10-Formyltetrahydrofolate (R00943, EC 6.3.4.3). Catalysed by methylenetetrahydrofolate dehydrogenase (NADP+) / methenyltetrahydrofolate cyclohydrolase / formyltetrahydrofolate synthetase: MTHFD1; monofunctional C1-tetrahydrofolate synthase, mitochondrial: MTHFD1L (134513133).

## Coenzyme A biosynthesis, pantothenate => CoA (module M00120, complete in this genome)
(1) Pantothenate => D-4'-Phosphopantothenate. ATP + Pantothenate <=> ADP + D-4'-Phosphopantothenate (R03018, EC 2.7.1.33). Catalysed by type II pantothenate kinase: PANK2 (134515861), PANK1 (134517211), PANK3 (134521887).
(2) D-4'-Phosphopantothenate => (R)-4'-Phosphopantothenoyl-L-cysteine. ATP + D-4'-Phosphopantothenate + L-Cysteine <=> AMP + Diphosphate + (R)-4'-Phosphopantothenoyl-L-cysteine (R04230, EC 6.3.2.51). Catalysed by phosphopantothenate---cysteine ligase (ATP): PPCS (134524272).
(3) (R)-4'-Phosphopantothenoyl-L-cysteine => Pantetheine 4'-phosphate. (R)-4'-Phosphopantothenoyl-L-cysteine <=> Pantetheine 4'-phosphate + CO2 (R03269, EC 4.1.1.36). Catalysed by phosphopantothenoylcysteine decarboxylase: PPCDC (134520945).
(4) Pantetheine 4'-phosphate => Dephospho-CoA. ATP + Pantetheine 4'-phosphate <=> Diphosphate + Dephospho-CoA (R03035, EC 2.7.7.3). Catalysed by phosphopantetheine adenylyltransferase / dephospho-CoA kinase: COASY (134524495).
(5) Dephospho-CoA => CoA. ATP + Dephospho-CoA <=> ADP + CoA (R00130, EC 2.7.1.24). Catalysed by phosphopantetheine adenylyltransferase / dephospho-CoA kinase: COASY.

## Molybdenum cofactor biosynthesis, GTP => molybdenum cofactor (module M00880, complete in this genome)
(1) GTP => (8S)-3',8-Cyclo-7,8-dihydroguanosine 5'-triphosphate. GTP + S-Adenosyl-L-methionine + Reduced acceptor <=> (8S)-3',8-Cyclo-7,8-dihydroguanosine 5'-triphosphate + 5'-Deoxyadenosine + L-Methionine + Acceptor (R09394, EC 4.1.99.22). Catalysed by GTP 3',8-cyclase / cyclic pyranopterin monophosphate synthase: MOCS1 (134512864).
(2) (8S)-3',8-Cyclo-7,8-dihydroguanosine 5'-triphosphate => Precursor Z. (8S)-3',8-Cyclo-7,8-dihydroguanosine 5'-triphosphate + H2O <=> Precursor Z + Diphosphate (R11372, EC 4.6.1.17). Catalysed by GTP 3',8-cyclase / cyclic pyranopterin monophosphate synthase: MOCS1.
(3) Precursor Z => Molybdopterin. Precursor Z + 2 Thiocarboxy-[sulfur-carrier protein] <=> Molybdopterin + 2 Sulfur-carrier protein (R09395, EC 2.8.1.12). Catalysed by molybdopterin synthase catalytic subunit: MOCS2 (134509078).
(4) Molybdopterin => Adenylated molybdopterin. ATP + Molybdopterin <=> Diphosphate + Adenylated molybdopterin (R09726, EC 2.7.7.75). Catalysed by gephyrin: GPHN (134514276).
(5) Adenylated molybdopterin => Molybdoenzyme molybdenum cofactor. Adenylated molybdopterin + Molybdate <=> Molybdoenzyme molybdenum cofactor + AMP + H2O (R09735, EC 2.10.1.1). Catalysed by gephyrin: GPHN.

## Lipoic acid biosynthesis, animals and bacteria, octanoyl-ACP => dihydrolipoyl-H => dihydrolipoyl-E2 (module M00883, complete in this genome)
(1) Octanoyl-[acp] => [Glycine cleavage system H]-N6-octanoyl-L-lysine. Octanoyl-[acp] + Glycine cleavage system H <=> [Glycine cleavage system H]-N6-octanoyl-L-lysine + Acyl-carrier protein (R12428, EC 2.3.1.181). Catalysed by lipoyl(octanoyl) transferase 2: LIPT2 (134512508).
(2) [Glycine cleavage system H]-N6-octanoyl-L-lysine => Dihydrolipoylprotein. [Glycine cleavage system H]-N6-octanoyl-L-lysine + [Fe-S] cluster scaffold protein carrying a [4Fe-4S]2+ cluster + 2 S-Adenosyl-L-methionine + 2 Reduced [2Fe-2S] ferredoxin + 8 H+ <=> Dihydrolipoylprotein + [Fe-S] cluster scaffold protein + 2 Hydrogen sulfide + 4 Fe2+ + 2 L-Methionine + 2 5'-Deoxyadenosine + 2 Oxidized [2Fe-2S] ferredoxin (R12424, EC 2.8.1.8). Catalysed by lipoyl synthase: LIAS (134516157).
(3) Dihydrolipoylprotein => Enzyme N6-(dihydrolipoyl)lysine. Dihydrolipoylprotein + Lipoyl-carrier protein E2 <=> Glycine cleavage system H + Enzyme N6-(dihydrolipoyl)lysine (R12432, EC 2.3.1.204). Catalysed by lipoyltransferase 1: LIPT1 (134521875).

## Glutathione biosynthesis, glutamate => glutathione (module M00118, complete in this genome)
(1) L-Glutamate => gamma-L-Glutamyl-L-cysteine. ATP + L-Glutamate + L-Cysteine <=> ADP + Orthophosphate + gamma-L-Glutamyl-L-cysteine (R00894, EC 6.3.2.2). Catalysed by glutamate---cysteine ligase catalytic subunit: GCLC (134513495); glutamate---cysteine ligase regulatory subunit: GCLM (134519206).
(2) gamma-L-Glutamyl-L-cysteine => Glutathione. ATP + gamma-L-Glutamyl-L-cysteine + Glycine <=> ADP + Orthophosphate + Glutathione (R00497, EC 6.3.2.3). Catalysed by glutathione synthase: GSS (134522448).

## De novo pyrimidine biosynthesis, glutamine (+ PRPP) => UMP (module M00051, partly present)
(1) L-Glutamine => Carbamoyl phosphate. 2 ATP + L-Glutamine + HCO3- + H2O <=> 2 ADP + Orthophosphate + L-Glutamate + Carbamoyl phosphate (R00575, EC 6.3.5.5). Catalysed by carbamoyl-phosphate synthase / aspartate carbamoyltransferase / dihydroorotase: CAD (134513724).
(2) Carbamoyl phosphate => N-Carbamoyl-L-aspartate. Carbamoyl phosphate + L-Aspartate <=> Orthophosphate + N-Carbamoyl-L-aspartate (R01397, EC 2.1.3.2). Catalysed by carbamoyl-phosphate synthase / aspartate carbamoyltransferase / dihydroorotase: CAD.
(3) N-Carbamoyl-L-aspartate => (S)-Dihydroorotate. (S)-Dihydroorotate + H2O <=> N-Carbamoyl-L-aspartate (R01993, EC 3.5.2.3). Catalysed by carbamoyl-phosphate synthase / aspartate carbamoyltransferase / dihydroorotase: CAD.
(4) (S)-Dihydroorotate => Orotate. (S)-Dihydroorotate + Quinone <=> Orotate + Hydroquinone (R01868, EC 1.3.5.2). Catalysed by dihydroorotate dehydrogenase: DHODH (134515701).
(5) Orotate + 5-Phospho-alpha-D-ribose 1-diphosphate => Orotidine 5'-phosphate. Orotidine 5'-phosphate + Diphosphate <=> Orotate + 5-Phospho-alpha-D-ribose 1-diphosphate (R01870, EC 2.4.2.10). Catalysed by uridine monophosphate synthetase: UMPS (134518905).
(6) Orotidine 5'-phosphate => UMP. Orotidine 5'-phosphate <=> UMP + CO2 (R00965, EC 4.1.1.23). Catalysed by uridine monophosphate synthetase: UMPS.

## Heme biosynthesis, bacteria, glutamyl-tRNA => coproporphyrin III => heme (module M00926, partly present)
(1) L-Glutamyl-tRNA(Glu) => (S)-4-Amino-5-oxopentanoate. Reaction R04109.
(2) (S)-4-Amino-5-oxopentanoate => 5-Aminolevulinate. Reaction R02272.
(3) 5-Aminolevulinate => Porphobilinogen. Reaction R00036 (ALAD), as in step 2 of module M00868.
(4) Porphobilinogen => Hydroxymethylbilane. Reaction R00084 (HMBS), as in step 3 of module M00868.
(5) Hydroxymethylbilane => Uroporphyrinogen III. Reaction R03165 (UROS), as in step 4 of module M00868.
(6) Uroporphyrinogen III => Coproporphyrinogen III. Reaction R03197 (UROD), as in step 5 of module M00868.
(7) Coproporphyrinogen III => Coproporphyrin III. Coproporphyrinogen III + 3 Oxygen <=> Coproporphyrin III + 3 Hydrogen peroxide (R04178, EC 1.3.3.15). Catalysed by protoporphyrinogen/coproporphyrinogen III oxidase: PPOX.
(8) Coproporphyrin III => Fe-coproporphyrin III. Fe-coproporphyrin III + 2 H+ <=> Coproporphyrin III + Fe2+ (R11329, EC 4.99.1.9). Catalysed by protoporphyrin/coproporphyrin ferrochelatase: FECH.
(9) Fe-coproporphyrin III => Heme. Reaction R11522.

## NAD biosynthesis, aspartate => quinolinate => NAD (module M00115, partly present)
(1) L-Aspartate => Iminoaspartate. L-Aspartate + NAD+ <=> Iminoaspartate + NADH + H+ (R07410, EC 1.4.1.21). Catalysed by aspartate dehydrogenase: ASPDH (134507747). Alternatively: L-Aspartate + NADP+ <=> Iminoaspartate + NADPH + H+ (R07407, EC 1.4.1.21). Catalysed by aspartate dehydrogenase: ASPDH.
(2) Iminoaspartate => Quinolinate. Reaction R04292.
(3) Quinolinate => Nicotinate D-ribonucleotide. Reaction R03348 (134509387), as in step 7 of module M00912.
(4) Nicotinate D-ribonucleotide => Deamino-NAD+. Reaction R03005 (NMNAT3, NMNAT2, NMNAT1), as in step 8 of module M00912.
(5) Deamino-NAD+ => NAD+. Reaction R00257 (NADSYN1), as in step 9 of module M00912.

## Lipoic acid biosynthesis, plants and bacteria, octanoyl-ACP => dihydrolipoyl-E2/H (module M00881, partly present)
(1) Octanoyl-[acp] => [Lipoyl-carrier protein E2]-N6-octanoyl-L-lysine. Octanoyl-[acp] + Lipoyl-carrier protein E2 <=> [Lipoyl-carrier protein E2]-N6-octanoyl-L-lysine + Acyl-carrier protein (R12427, EC 2.3.1.181). Catalysed by lipoyltransferase 1: LIPT1.
(2) [Lipoyl-carrier protein E2]-N6-octanoyl-L-lysine => Enzyme N6-(dihydrolipoyl)lysine. [Lipoyl-carrier protein E2]-N6-octanoyl-L-lysine + [Fe-S] cluster scaffold protein carrying a [4Fe-4S]2+ cluster + 2 S-Adenosyl-L-methionine + 2 Reduced [2Fe-2S] ferredoxin + 8 H+ <=> Enzyme N6-(dihydrolipoyl)lysine + [Fe-S] cluster scaffold protein + 2 Hydrogen sulfide + 4 Fe2+ + 2 L-Methionine + 2 5'-Deoxyadenosine + 2 Oxidized [2Fe-2S] ferredoxin (R12423, EC 2.8.1.8). Catalysed by lipoyl synthase: LIAS.
(3) From the substrate of step 1: Octanoyl-[acp] => [Glycine cleavage system H]-N6-octanoyl-L-lysine. Reaction R12428 (LIPT2), as in step 1 of module M00883.
(4) [Glycine cleavage system H]-N6-octanoyl-L-lysine => Dihydrolipoylprotein. Reaction R12424 (LIAS), as in step 2 of module M00883.

## Further reactions
  L-Glutamate => L-Glutamyl-tRNA(Glu). tRNA(Glu) + L-Glutamate + ATP <=> L-Glutamyl-tRNA(Glu) + Diphosphate + AMP (R05578, EC 6.1.1.17). Catalysed by glutamyl-tRNA synthetase: EARS2 (134520089); bifunctional glutamyl/prolyl-tRNA synthetase: EPRS1 (134512750).
  Malonyl-[acp] methyl ester => 3-Ketoglutaryl-[acp] methyl ester. Malonyl-[acp] methyl ester + Malonyl-[acyl-carrier protein] <=> 3-Ketoglutaryl-[acp] methyl ester + CO2 + Acyl-carrier protein (R10115, EC 2.3.1.179). Catalysed by 3-oxoacyl-[acyl-carrier-protein] synthase II: OXSM (134511370).
  Glutaryl-[acp] methyl ester => 3-Ketopimeloyl-[acp] methyl ester. Glutaryl-[acp] methyl ester + Malonyl-[acyl-carrier protein] <=> 3-Ketopimeloyl-[acp] methyl ester + CO2 + Acyl-carrier protein (R10119, EC 2.3.1.179). Catalysed by 3-oxoacyl-[acyl-carrier-protein] synthase II: OXSM.
  Riboflavin => FMN. ATP + Riboflavin <=> ADP + FMN (R00549, EC 2.7.1.26). Catalysed by riboflavin kinase: RFK (134508725), 134508932.
  FMN => FAD. ATP + FMN <=> Diphosphate + FAD (R00161, EC 2.7.7.2). Catalysed by FAD synthetase: FLAD1 (134526021).
  Cob(II)yrinate a,c diamide => Adenosyl cobyrinate a,c diamide. 2 ATP + 2 Cob(II)yrinate a,c diamide + [Reduced NADPH---hemoprotein reductase] <=> 2 Triphosphate + 2 Adenosyl cobyrinate a,c diamide + [Oxidized NADPH---hemoprotein reductase] (R12184, EC 2.5.1.17). Catalysed by cob(I)alamin adenosyltransferase: MMAB (134522981).
  D-Fructose 6-phosphate => D-Mannose 6-phosphate. D-Mannose 6-phosphate <=> D-Fructose 6-phosphate (R00772, EC 5.3.1.8). Catalysed by mannose-6-phosphate isomerase: MPI (134521174).
  D-Mannose 6-phosphate <=> D-Mannose 1-phosphate (R01818, EC 5.4.2.8). Catalysed by phosphomannomutase: PMM1 (134509886), PMM2 (134519388).
  D-Mannose 1-phosphate => GDP-mannose. GTP + D-Mannose 1-phosphate <=> Diphosphate + GDP-mannose (R00885, EC 2.7.7.13). Catalysed by mannose-1-phosphate guanylyltransferase: GMPPA (134518883), GMPPB (134521723).
  Dihydropteroate => Dihydrofolate. ATP + Dihydropteroate + L-Glutamate <=> ADP + Orthophosphate + Dihydrofolate (R02237, EC 6.3.2.17). Catalysed by folylpolyglutamate synthase: FPGS (134523718).
  Dihydrofolate <=> Tetrahydrofolate. Tetrahydrofolate + NAD+ <=> Dihydrofolate + NADH + H+ (R00936, EC 1.5.1.3). Catalysed by dihydrofolate reductase: DHFR (134508287).
  Dihydrofolate <=> Tetrahydrofolate. Tetrahydrofolate + NADP+ <=> Dihydrofolate + NADPH + H+ (R00939, EC 1.5.1.3). Catalysed by dihydrofolate reductase: DHFR.
  2-Oxo-3-hydroxy-4-phosphobutanoate <=> O-Phospho-4-hydroxy-L-threonine. O-Phospho-4-hydroxy-L-threonine + 2-Oxoglutarate <=> 2-Oxo-3-hydroxy-4-phosphobutanoate + L-Glutamate (R05085, EC 2.6.1.52). Catalysed by phosphoserine aminotransferase: PSAT1 (134508376).
  Pyridoxine phosphate => Pyridoxal phosphate. Pyridoxine phosphate + Oxygen <=> Hydrogen peroxide + Pyridoxal phosphate (R00278, EC 1.4.3.5). Catalysed by pyridoxamine 5'-phosphate oxidase: PNPO (134524323).
  Thiamin monophosphate => Thiamine. Thiamin monophosphate + H2O <=> Thiamine + Orthophosphate (R02135, EC 3.1.3.1). Catalysed by alkaline phosphatase: ALPL (134524064).
  Thiamine => Thiamin diphosphate. ATP + Thiamine <=> AMP + Thiamin diphosphate (R00619, EC 2.7.6.2). Catalysed by thiamine pyrophosphokinase: TPK1 (134511536).
  L-Valine <=> 3-Methyl-2-oxobutanoic acid. L-Valine + 2-Oxoglutarate <=> 3-Methyl-2-oxobutanoic acid + L-Glutamate (R01214, EC 2.6.1.42). Catalysed by branched-chain amino acid aminotransferase: BCAT1 (134526335).
  3-Aminopropanal => beta-Alanine. 3-Aminopropanal + NAD+ + H2O <=> beta-Alanine + NADH + H+ (R00904, EC 1.2.1.3). Catalysed by aldehyde dehydrogenase (NAD+): 134518438, ALDH2 (134523106).
  7,8-Dihydroneopterin 3'-triphosphate => 7,8-Dihydroneopterin. 7,8-Dihydroneopterin 3'-triphosphate + 3 H2O <=> 7,8-Dihydroneopterin + 3 Orthophosphate (R04620, EC 3.1.3.1). Catalysed by alkaline phosphatase: ALPL.
  Phylloquinol => Vitamin K1 epoxide. Gla protein + Vitamin K1 epoxide + H2O <=> Gla protein precursor + Phylloquinol + CO2 + Oxygen (R05144, EC 4.1.1.90). Catalysed by vitamin K-dependent gamma-carboxylase: GGCX (134526582).
  Vitamin K1 epoxide => Phylloquinone. Phylloquinone + Oxidized dithiothreitol + H2O <=> Vitamin K1 epoxide + Dithiothreitol (R03511, EC 1.17.4.4). Catalysed by vitamin-K-epoxide reductase (warfarin-sensitive): VKORC1 (134508136), VKORC1L1 (134518191).
  Heme => Heme O. Heme + H2O + trans,trans-Farnesyl diphosphate <=> Heme O + Diphosphate (R07411, EC 2.5.1.141). Catalysed by heme o synthase: 134523427.
  Heme O => Heme A. Heme O + H2O + 2 Acceptor <=> Heme A + 2 Reduced acceptor (R07412, EC 1.17.99.9). Catalysed by heme a synthase: COX15 (134517991).
  GTP => 7,8-Dihydroneopterin 3'-triphosphate. GTP + H2O <=> 7,8-Dihydroneopterin 3'-triphosphate + Formate (R00424, EC 3.5.4.16). Catalysed by GTP cyclohydrolase IA: GCH1 (134515200).
  7,8-Dihydroneopterin 3'-triphosphate => 6-Pyruvoyltetrahydropterin. 7,8-Dihydroneopterin 3'-triphosphate <=> 6-Pyruvoyltetrahydropterin + Triphosphate (R04286, EC 4.2.3.12). Catalysed by 6-pyruvoyltetrahydropterin/6-carboxytetrahydropterin synthase: PTS (134524917).
  6-Pyruvoyltetrahydropterin => Tetrahydrobiopterin. Tetrahydrobiopterin + 2 NADP+ <=> 6-Pyruvoyltetrahydropterin + 2 NADPH + 2 H+ (R08208, EC 1.1.1.153). Catalysed by sepiapterin reductase: SPR (134516593).
  Menaquinol => 2,3-Epoxymenaquinone. 2,3-Epoxymenaquinone + Gla protein + H2O <=> Menaquinol + Gla protein precursor + CO2 + Oxygen (R09991, EC 4.1.1.90). Catalysed by vitamin K-dependent gamma-carboxylase: GGCX.
  2,3-Epoxymenaquinone => Menaquinone. 2,3-Epoxymenaquinone + Dithiothreitol <=> Menaquinone + Oxidized dithiothreitol + H2O (R09992, EC 1.17.4.4). Catalysed by vitamin-K-epoxide reductase (warfarin-sensitive): VKORC1, VKORC1L1.
  NAD+ => NADP+. ATP + NAD+ <=> ADP + NADP+ (R00104, EC 2.7.1.23). Catalysed by NAD+ kinase: NADK2 (134508499), NADK (134524106).
  Dihydrofolate <=> Folate. Dihydrofolate + NAD+ <=> Folate + NADH + H+ (R02235, EC 1.5.1.3). Catalysed by dihydrofolate reductase: DHFR.
  Folate => Tetrahydrofolate. Tetrahydrofolate + 2 NAD+ <=> Folate + 2 NADH + 2 H+ (R00937, EC 1.5.1.3). Catalysed by dihydrofolate reductase: DHFR.
  Tetrahydrofolate <=> THF-L-glutamate. ATP + Tetrahydrofolate + L-Glutamate <=> ADP + Orthophosphate + THF-L-glutamate (R00942, EC 6.3.2.17). Catalysed by folylpolyglutamate synthase: FPGS.
  Folate => Tetrahydrofolate. Tetrahydrofolate + 2 NADP+ <=> Folate + 2 NADPH + 2 H+ (R00940, EC 1.5.1.3). Catalysed by dihydrofolate reductase: DHFR.
  Dihydrofolate <=> Folate. Dihydrofolate + NADP+ <=> Folate + NADPH + H+ (R02236, EC 1.5.1.3). Catalysed by dihydrofolate reductase: DHFR.
  Enzyme N6-(dihydrolipoyl)lysine <=> Enzyme N6-(lipoyl)lysine. Enzyme N6-(dihydrolipoyl)lysine + NAD+ <=> Enzyme N6-(lipoyl)lysine + NADH + H+ (R07618, EC 1.8.1.4). Catalysed by dihydrolipoyl dehydrogenase: DLD (134510296).
  beta-Carotene => Retinal. beta-Carotene + Oxygen <=> 2 Retinal (R00032, EC 1.13.11.63). Catalysed by beta-carotene 15,15'-dioxygenase: BCO1 (134515575).
  Pyridoxal <=> Pyridoxal phosphate. Pyridoxal phosphate + H2O <=> Pyridoxal + Orthophosphate (R00173, EC 3.1.3.74). Catalysed by pyridoxal phosphatase: PDXP (134509685); pyridoxal phosphate phosphatase PHOSPHO2: PHOSPHO2 (134518092).
  Pyridoxal <=> Pyridoxal phosphate. ATP + Pyridoxal <=> ADP + Pyridoxal phosphate (R00174, EC 2.7.1.35). Catalysed by pyridoxine kinase: PDXK (134519890).
  L-Methionine => S-Adenosyl-L-methionine. Orthophosphate + Diphosphate + S-Adenosyl-L-methionine <=> ATP + L-Methionine + H2O (R00177, EC 2.5.1.6). Catalysed by S-adenosylmethionine synthetase: 134508860, MAT1A (134517133), MAT2B (134521895), MAT2A (134526583).
  Nicotinate => Nicotinate D-ribonucleotide. Nicotinate D-ribonucleotide + Diphosphate + ADP + Orthophosphate <=> Nicotinate + 5-Phospho-alpha-D-ribose 1-diphosphate + ATP + H2O + H+ (R01724, EC 6.3.4.21). Catalysed by nicotinate phosphoribosyltransferase: NAPRT (134512297).
  Cob(I)alamin => Cobamide coenzyme. ATP + Cob(I)alamin <=> Triphosphate + Cobamide coenzyme (R01492, EC 2.5.1.17). Catalysed by cob(I)alamin adenosyltransferase: MMAB.
  Pyridoxine <=> Pyridoxine phosphate. ATP + Pyridoxine <=> ADP + Pyridoxine phosphate (R01909, EC 2.7.1.35). Catalysed by pyridoxine kinase: PDXK.
  Pyridoxine <=> Pyridoxine phosphate. Pyridoxine + Orthophosphate <=> Pyridoxine phosphate + H2O (R01911, EC 3.1.3.74). Catalysed by pyridoxal phosphatase: PDXP; pyridoxal phosphate phosphatase PHOSPHO2: PHOSPHO2.
  Retinol <=> Retinal. Retinol + NAD+ <=> Retinal + NADH + H+ (R02124, EC 1.1.1.105). Catalysed by all-trans-retinol dehydrogenase (NAD+): 134510772, SDR16C5 (134511999).
  L-Cysteine => [Enzyme]-S-sulfanylcysteine. [Enzyme]-cysteine + L-Cysteine <=> [Enzyme]-S-sulfanylcysteine + L-Alanine (R07460, EC 2.8.1.7). Catalysed by cysteine desulfurase: NFS1 (134522288).
  Retinol <=> Retinal. Retinol + NADP+ <=> Retinal + NADPH + H+ (R08379, EC 1.1.1.300). Catalysed by short-chain dehydrogenase/reductase 3: DHRS3 (134523986); retinol dehydrogenase 12: 134515684.
  7,8-Dihydrobiopterin => Tetrahydrobiopterin. Tetrahydrobiopterin + NADP+ <=> 7,8-Dihydrobiopterin + NADPH + H+ (R11765, EC 1.5.1.3). Catalysed by dihydrofolate reductase: DHFR.
  THF-polyglutamate <=> THF-polyglutamate. ATP + THF-polyglutamate(n) + L-Glutamate <=> ADP + Orthophosphate + THF-polyglutamate(n+1) (R04241, EC 6.3.2.17). Catalysed by folylpolyglutamate synthase: FPGS.
  THF-polyglutamate => Tetrahydrofolate. THF-polyglutamate + (n-1) H2O <=> Tetrahydrofolate + (n-1) L-Glutamate (R04242, EC 3.4.19.9). Catalysed by gamma-glutamyl hydrolase: GGH (134512016).

## Modules complete in this genome
  Ubiquinone biosynthesis, eukaryotes, 4-hydroxybenzoate + polyprenyl-PP => ubiquinone (M00128)
  Ascorbate biosynthesis, animals, glucose-1P => ascorbate (M00129)
  Adenine ribonucleotide biosynthesis, IMP => ADP,ATP (M00049)
  Pyrimidine ribonucleotide biosynthesis, UMP => UDP/UTP,CDP/CTP (M00052)
  C1-unit interconversion, eukaryotes (M00141)
  Glutathione biosynthesis, glutamate => glutathione (M00118)
  Coenzyme A biosynthesis, pantothenate => CoA (M00120)
  Heme biosynthesis, animals and fungi, glycine => heme (M00868)
  Tetrahydrobiopterin biosynthesis, GTP => BH4 (M00842)
  Lipoic acid biosynthesis, eukaryotes, octanoyl-ACP => dihydrolipoyl-H (M00882)
  Lipoic acid biosynthesis, animals and bacteria, octanoyl-ACP => dihydrolipoyl-H => dihydrolipoyl-E2 (M00883)
  Molybdenum cofactor biosynthesis, GTP => molybdenum cofactor (M00880)
  NAD biosynthesis, tryptophan => quinolinate => NAD (M00912)
